One subsystem of Path2Models BMID000000140279, a genome-scale metabolic model of Mycobacterium bovis BCG str. Mexico: 1 reaction and 1 gene.
The model assigns no subsystems; reactions are grouped by the KEGG pathway of their KEGG reaction, so a group may be only a fragment of its pathway. Arrows are two-way because the pipeline did not curate directions.

- sedoheptulose 7-phosphate(2-) + 1-deoxy-1-imino-D-erythrose 4-phosphate ⇌ 3-amino-3-deoxy-D-fructose 6-phosphate + D-ribose 5-phosphate in the intracellular. sedoheptulose-7-phosphate:D-glyceraldehyde-3-phosphate glycolaldehydetransferase (EC 2.2.1.-, 2.2.1.1), encoded by BCGMEX_1482c.

Subsystem: Biosynthesis of ansamycins